One subsystem of Lactobacillus plantarum strain RI-048 (Tjmoutinho/Lactobacillus), a genome-scale metabolic model of Lactiplantibacillus plantarum: 7 reactions and 6 genes.
The model file names no subsystems; reactions are grouped by the subsystem or pathway that their identifiers have in BiGG, VMH, KEGG or MetaCyc, so a group may be only a fragment of its pathway.

1. (R)-Glycerate:NAD+ oxidoreductase, EC 1.1.1.60
   NAD + Glycerate <=> NADH + H+ + Tartronate semialdehyde  (cytosol)
   Genes: 1590_._358_._peg_._1928 or 1590_._358_._peg_._1928

2. (R)-Glycerate:NADP+ oxidoreductase, EC 1.1.1.60
   NADP + Glycerate <=> NADPH + H+ + Tartronate semialdehyde  (cytosol)
   Genes: 1590_._358_._peg_._1928 or 1590_._358_._peg_._1928

3. (R,R)-tartrate hydro-lyase (oxaloacetate-forming), EC 4.2.1.32
   Tartrate => H2O + Oxaloacetate  (cytosol)
   Genes: 1590_._358_._peg_._1075 or 1590_._358_._peg_._1074

4. Glycolate:NADP+ oxidoreductase, EC 1.1.1.26, 1.1.1.79
   NADP + Glycolate <=> NADPH + Glyoxalate + H+  (cytosol)
   Genes: 1590_._358_._peg_._193 and 1590_._358_._peg_._193

5. Glycolate:NAD+ oxidoreductase, EC 1.1.1.26, 1.1.1.29, 1.1.99.14
   NAD + Glycolate <=> NADH + Glyoxalate + H+  (cytosol)
   Genes: (1590_._358_._peg_._193 and 1590_._358_._peg_._193) or 1590_._358_._peg_._193

6. glycine synthase, EC 1.4.4.2, 1.8.1.4, 2.1.2.10
   NAD + Glycine + Tetrahydrofolate <=> NADH + CO2 + NH3 + 5-10-Methylenetetrahydrofolate  (cytosol)
   Genes: 1590_._358_._peg_._1460

7. hydroxypyruvate carboxy-lyase (glycolaldehyde-forming), EC 4.1.1.40
   H+ + Hydroxypyruvate <=> CO2 + Glycolaldehyde  (cytosol)
   Genes: 1590_._358_._peg_._1334

Genes: 1590_._358_._peg_._1928, 1590_._358_._peg_._1075, 1590_._358_._peg_._1074, 1590_._358_._peg_._193, 1590_._358_._peg_._1460, 1590_._358_._peg_._1334

Subsystem: Glyoxylate and dicarboxylate metabolism